N-glycan synthesis in Homo sapiens
Subsystem of Context-specific HBEC model from Recon3D via FASTCORE (MSBIDynamics/HMPV-Host-VBOF), a genome-scale metabolic model of Homo sapiens. It holds 70 reactions and 36 genes.

reaction | equation | compartment | EC | gene rule | PMID
GDPmannose:Chitobiosyldiphosphodolichol Beta-D-Mannosyltransferase (Liver) | 0.1 N,N-Diacetylchitobiosyldiphosphodolichol, Human Liver Homolog + Guanosine-Diphosphate-Alpha-D-Mannose -> H+ + GDP + 0.1 Beta-D-Mannosyldiacetylchitobiosyldiphosphodolichol, Human Liver Homolog | cytoplasm | 2.4.1.142 | ALG1 | -
Glycolipid 1, 3-Alpha-D-Mannosyltransferase (Liver) | Guanosine-Diphosphate-Alpha-D-Mannose + 0.1 Beta-D-Mannosyldiacetylchitobiosyldiphosphodolichol, Human Liver Homolog -> H+ + GDP + 0.1 Alpha-D-Mannosyl-Beta-D-Mannosyl-Diacylchitobiosyldiphosphodolichol, Human Liver Homolog | cytoplasm | 2.4.1.132 | ALG2 or ALG2 | -
Dolichol-Phosphate Mannose Flippase (Liver) | 0.1 Dolichyl Phosphate D-Mannose, Human Liver Homolog [cytoplasm] -> 0.1 Dolichyl Phosphate D-Mannose, Human Liver Homolog [endoplasmic_reticulum] | several | - | - | 12137737
Dolichol-Phosphate Phosphohydrolase, Human (Liver) | 0.1 Dolichyl Phosphate D-Mannose, Human Liver Homolog + 0.1 (Alpha-D-Mannosyl)4-Beta-D-Mannosyl-Diacetylchitobiosyldiphosphodolichol, Human Liver Homolog -> H+ + 0.1 Dolichyl Phosphate + 0.1 (Alpha-D-Mannosyl)5-Beta-D-Mannosyl-Diacetylchitobiosyldiphosphodolichol, Human Liver Homolog | endoplasmic_reticulum | 3.1.3.51 | - | 11425794
Dolichyl-Phosphate-Glucose-Glycolipid Alpha-Glucosyltransferase (Liver) | H2O + 0.1 Dolichyl Phosphate -> Orthophosphate + 0.1 Dolichol, Human Liver Homolog | endoplasmic_reticulum | - | ALG10 | -
Dolichol Diffusion, Human (Liver) | 0.1 Dolichol, Human Liver Homolog [endoplasmic_reticulum] <-> 0.1 Dolichol, Human Liver Homolog [cytoplasm] | several | - | - | -
Dolichyl-Phosphate D-Mannosyltransferase (Liver) | 0.1 Dolichyl Phosphate D-Mannose, Human Liver Homolog + 0.1 (Alpha-D-Mannosyl)5-Beta-D-Mannosyl-Diacetylchitobiosyldiphosphodolichol, Human Liver Homolog -> H+ + 0.1 Dolichyl Phosphate + 0.1 (Alpha-D-Mannosyl)6-Beta-D-Mannosyl-Diacetylchitobiosyldiphosphodolichol, Human Liver Homolog | endoplasmic_reticulum | 2.4.1.83 | (DPM3 and DPM2 and DPM1) or (DPM2 and DPM3 and DPM1) or (DPM2 and DPM3 and DPM1) or (DPM3 and DPM2 and DPM1) | 11420690
Dolichyl-Phosphate-Mannose-Glycolipid Alpha-Mannosyltransferase (Liver) | 0.1 Dolichyl Phosphate D-Mannose, Human Liver Homolog + 0.1 (Alpha-D-Mannosyl)6-Beta-D-Mannosyl-Diacetylchitobiosyldiphosphodolichol, Human Liver Homolog -> H+ + 0.1 Dolichyl Phosphate + 0.1 (Alpha-D-Mannosyl)7-Beta-D-Mannosyl-Diacetylchitobiosyldiphosphodolichol, Human Liver Homolog | endoplasmic_reticulum | 2.4.1.130 | ALG3 or ALG3 or ALG3 or ALG3 | -
Dolichyl-Phosphate-Mannose-Glycolipid Alpha-Mannosyltransferase (Liver) | 0.1 Dolichyl Phosphate D-Mannose, Human Liver Homolog + 0.1 (Alpha-D-Mannosyl)7-Beta-D-Mannosyl-Diacetylchitobiosyldiphosphodolichol, Human Liver Homolog -> H+ + 0.1 Dolichyl Phosphate + 0.1 (Alpha-D-Mannosyl)8-Beta-D-Mannosyl-Diacetylchitobiosyldiphosphodolichol, Human Liver Homolog | endoplasmic_reticulum | 2.4.1.130 | - | -
Dolichol Phosphate Flippase (Liver) | 0.1 Dolichyl Beta-D-Glucosyl Phosphate, Human Liver Homolog + 0.1 (Alpha-D-Mannosyl)8-Beta-D-Mannosyl-Diacetylchitobiosyldiphosphodolichol, Human Liver Homolog -> H+ + 0.1 Dolichyl Phosphate + 0.1 Alpha-D-Glucosyl-(Alpha-D-Mannosyl)8-Beta-D-Mannosyl-Diacetylchitobiosyldiphosphodolichol, Human Liver Homolog | endoplasmic_reticulum | - | - | 12137737
Dolichyl-Phosphate-Glucose-Glycolipid Alpha-Glucosyltransferase (Liver) | 0.1 Dolichyl Beta-D-Glucosyl Phosphate, Human Liver Homolog + 0.1 Alpha-D-Glucosyl-(Alpha-D-Mannosyl)8-Beta-D-Mannosyl-Diacetylchitobiosyldiphosphodolichol, Human Liver Homolog -> H+ + 0.1 Dolichyl Phosphate + 0.1 (Alpha-D-Glucosyl)2-(Alpha-D-Mannosyl)8-Beta-D-Mannosyl-Diacetylchitobiosyldiphosphodolichol, Human Liver Homolog | endoplasmic_reticulum | 2.7.1.108 | ALG6 | -
Dolichyl-Phosphate-Glucose-Glycolipid Alpha-Glucosyltransferase (Liver) | 0.1 Dolichyl Beta-D-Glucosyl Phosphate, Human Liver Homolog + 0.1 (Alpha-D-Glucosyl)2-(Alpha-D-Mannosyl)8-Beta-D-Mannosyl-Diacetylchitobiosyldiphosphodolichol, Human Liver Homolog -> H+ + 0.1 Dolichyl Phosphate + 0.1 (Alpha-D-Glucosyl)3-(Alpha-D-Mannosyl)8-Beta-D-Mannosyl-Diacetylchitobiosyldiphosphodolichol, Human Liver Homolog | endoplasmic_reticulum | - | ALG8 or ALG8 or ALG8 | -
Dolichyl-Diphosphooligosaccharide:Protein-L-Asparagine Oligopolysaccharidotransferase (Liver) | Protein Asparagine + 0.1 (Alpha-D-Glucosyl)3-(Alpha-D-Mannosyl)8-Beta-D-Mannosyl-Diacetylchitobiosyldiphosphodolichol, Human Liver Homolog -> H+ + 0.1 Dolichol Diphosphate, Human Liver Homolog + (Alpha-D-Glucosyl)3-(Alpha-D-Mannosyl)8-Beta-D-Mannosyl-Diacetylchitobiosyl-L-Asparagine (Protein) | endoplasmic_reticulum | 2.4.1.119 | RPN2 and DDOST and RPN1 and DAD1 | -
Dolichyl-Diphosphate Phosphohydrolase, Human (Liver) | H2O + 0.1 Dolichol Diphosphate, Human Liver Homolog -> H+ + 0.1 Dolichyl Phosphate + Orthophosphate | endoplasmic_reticulum | 3.6.1.43 | DOLPP1 | 12137737
Mannosyl-Oligosaccharide Glucosidase, Endoplasmic Reticulum | H2O + (Alpha-D-Glucosyl)3-(Alpha-D-Mannosyl)8-Beta-D-Mannosyl-Diacetylchitobiosyl-L-Asparagine (Protein) -> D-Glucose + (Alpha-D-Glucosyl)2-(Alpha-D-Mannosyl)8-Beta-D-Mannosyl-Diacetylchitobiosyl-L-Asparagine (Protein) | endoplasmic_reticulum | 3.2.1.106 | MOGS | -
Mannosyl-Oligosaccharide Glucosidase, Endoplasmic Reticulum | H2O + (Alpha-D-Glucosyl)2-(Alpha-D-Mannosyl)8-Beta-D-Mannosyl-Diacetylchitobiosyl-L-Asparagine (Protein) -> D-Glucose + (Alpha-D-Glucosyl)-(Alpha-D-Mannosyl)8-Beta-D-Mannosyl-Diacetylchitobiosyl-L-Asparagine (Protein) | endoplasmic_reticulum | - | - | -
Mannosyl-Oligosaccharide Glucosidase, Endoplasmic Reticulum | H2O + (Alpha-D-Glucosyl)-(Alpha-D-Mannosyl)8-Beta-D-Mannosyl-Diacetylchitobiosyl-L-Asparagine (Protein) -> D-Glucose + (Alpha-D-Mannosyl)8-Beta-D-Mannosyl-Diacetylchitobiosyl-L-Asparagine (Protein) | endoplasmic_reticulum | - | - | -
Transport of (Alpha-D-Mannosyl)8-Beta-D-Mannosyl-Diacetylchitobiosyl-L-Asparagine (Protein), Endoplasmic Reticulum to Golgi Apparatus | (Alpha-D-Mannosyl)8-Beta-D-Mannosyl-Diacetylchitobiosyl-L-Asparagine (Protein) [endoplasmic_reticulum] -> (Alpha-D-Mannosyl)8-Beta-D-Mannosyl-Diacetylchitobiosyl-L-Asparagine (Protein) [Golgi] | several | - | - | 11007802
Mannosyl-Oligosaccharide 1, 2-Alpha-Mannosidase, Golgi Apparatus | H2O + (Alpha-D-Mannosyl)8-Beta-D-Mannosyl-Diacetylchitobiosyl-L-Asparagine (Protein) -> (Alpha-D-Mannosyl)7-Beta-D-Mannosyl-Diacetylchitobiosyl-L-Asparagine, Isoform A (Protein) + D-Mannose | Golgi | 3.2.1.113 | MAN1A1 or MAN1C1 or MAN1A2 | 10915796, 9592125
Mannosyl-Oligosaccharide 1, 2-Alpha-Mannosidase, Golgi Apparatus | H2O + (Alpha-D-Mannosyl)7-Beta-D-Mannosyl-Diacetylchitobiosyl-L-Asparagine, Isoform A (Protein) -> (Alpha-D-Mannosyl)6-Beta-D-Mannosyl-Diacetylchitobiosyl-L-Asparagine (Protein) + D-Mannose | Golgi | 3.2.1.113 | MAN1A1 or MAN1C1 or MAN1A2 | 10915796, 9592125
Mannosyl-Oligosaccharide 1, 2-Alpha-Mannosidase, Golgi Apparatus | H2O + (Alpha-D-Mannosyl)6-Beta-D-Mannosyl-Diacetylchitobiosyl-L-Asparagine (Protein) -> D-Mannose + (Alpha-D-Mannosyl)5-Beta-D-Mannosyl-Diacetylchitobiosyl-L-Asparagine (Protein) | Golgi | 3.2.1.113 | MAN1A1 or MAN1C1 or MAN1A2 | 10915796, 9592125
Mannosyl-Oligosaccharide 1, 2-Alpha-Mannosidase, Golgi Apparatus | H2O + (Alpha-D-Mannosyl)5-Beta-D-Mannosyl-Diacetylchitobiosyl-L-Asparagine (Protein) -> D-Mannose + (Alpha-D-Mannosyl)4-Beta-D-Mannosyl-Diacetylchitobiosyl-L-Asparagine (Protein) | Golgi | 3.2.1.113 | MAN1A1 or MAN1C1 or MAN1A2 | 10915796, 9592125
Alpha-1, 3-Mannosyl-Glycoprotein 2-Beta-N-Acetylglucosaminyltransferase | Uridine-5'-Diphosphate-N-Acetyl-Alpha-D-Glucosamine + (Alpha-D-Mannosyl)4-Beta-D-Mannosyl-Diacetylchitobiosyl-L-Asparagine (Protein) -> H+ + Uridine Diphosphate + (N-Acetyl-D-Glucosaminyl-(Alpha-D-Mannosyl)4-Beta-D-Mannosyl-Diacetylchitobiosyl)-L-Asparagine (Protein) | Golgi | 2.4.1.101 | MGAT1 | 12621063
Mannosyl-Oligosaccharide 1, 3-1, 6-Alpha-Mannosidase | 2 H2O + (N-Acetyl-D-Glucosaminyl-(Alpha-D-Mannosyl)4-Beta-D-Mannosyl-Diacetylchitobiosyl)-L-Asparagine (Protein) -> 2 D-Mannose + (N-Acetyl-D-Glucosaminyl-(Alpha-D-Mannosyl)2-Beta-D-Mannosyl-Diacetylchitobiosyl)-L-Asparagine (Protein) | Golgi | 3.2.1.114 | MAN2A1 or MAN2A2 | 8524845
Alpha-1, 6-Mannosyl-Glycoprotein 2-Beta-N-Acetylglucosaminyltransferase | Uridine-5'-Diphosphate-N-Acetyl-Alpha-D-Glucosamine + (N-Acetyl-D-Glucosaminyl-(Alpha-D-Mannosyl)2-Beta-D-Mannosyl-Diacetylchitobiosyl)-L-Asparagine (Protein) -> H+ + Uridine Diphosphate + ((N-Acetyl-D-Glucosaminyl)2-(Alpha-D-Mannosyl)2-Beta-D-Mannosyl-Diacetylchitobiosyl)-L-Asparagine (Protein) | Golgi | 2.4.1.143 | MGAT2 | 12621063
Glycoprotein 6-Alpha-L-Fucosyltransferase | Guanosine-5'-Diphosphate-L-Fucose + ((N-Acetyl-D-Glucosaminyl)2-(Alpha-D-Mannosyl)2-Beta-D-Mannosyl-Diacetylchitobiosyl)-L-Asparagine (Protein) -> H+ + GDP + N4-{N-Acetyl-Beta-D-Glucosaminyl-(1,2)-Alpha-D-Mannosyl-(1,3)-[N-Acetyl-Beta-D-Glucosaminyl-(1,2)-Alpha-D-Mannosyl-(1,6)]-Beta-D-Mannosyl-(1,4)-N-Acetyl-Beta-D-Glucosaminyl-(1,4)-[Alpha-L-Fucosyl-(1,6)]-N-Acetyl-Beta-D-Glucosaminyl}Asparagine | Golgi | 2.4.1.68 | FUT8 or FUT8 or FUT8 or FUT8 or FUT8 | 14514715
Beta-N-Acetylglucosaminylglycopeptide Beta-1, 4-Galactosyltransferase | 2 Uridine-5'-Diphosphate-D-Galactose + N4-{N-Acetyl-Beta-D-Glucosaminyl-(1,2)-Alpha-D-Mannosyl-(1,3)-[N-Acetyl-Beta-D-Glucosaminyl-(1,2)-Alpha-D-Mannosyl-(1,6)]-Beta-D-Mannosyl-(1,4)-N-Acetyl-Beta-D-Glucosaminyl-(1,4)-[Alpha-L-Fucosyl-(1,6)]-N-Acetyl-Beta-D-Glucosaminyl}Asparagine -> 2 H+ + 2 Uridine Diphosphate + {[Galactosyl-(1,4)-N-Acetyl-Glucosaminyl-(1,2)-Mannosyl-(1,3)-],[N-Acetyl-Glucosaminyl-(1,2)-Mannosyl-(1,6)-]Mannosyl-(1,4)-N-Acetyl-Glucosaminyl-(1,4)-[Fucosyl-(1,6)]-N-Acetyl-Glucosaminyl}Asparagine | Golgi | 2.4.1.38 | B4GALT5 or B4GALT1 or B4GALT2 or B4GALT3 or B4GALT2 | 9597550
Beta-Galactoside Alpha-2, 6-Sialyltransferase | 2 Cytidine-5'-Monophosphate-N-Acetyl-Beta-Neuraminate + {[Galactosyl-(1,4)-N-Acetyl-Glucosaminyl-(1,2)-Mannosyl-(1,3)-],[N-Acetyl-Glucosaminyl-(1,2)-Mannosyl-(1,6)-]Mannosyl-(1,4)-N-Acetyl-Glucosaminyl-(1,4)-[Fucosyl-(1,6)]-N-Acetyl-Glucosaminyl}Asparagine -> 2 H+ + 2 Cytidine 5'-Monophosphate + Pa6 | Golgi | 2.4.99.1 | ST6GAL1 or ST6GAL1 or ST6GAL1 | 8027041
Alpha-1, 3-Mannosyl-Glycoprotein 4-Beta-N-Acetylglucosaminyltransferase | Uridine-5'-Diphosphate-N-Acetyl-Alpha-D-Glucosamine + ((N-Acetyl-D-Glucosaminyl)2-(Alpha-D-Mannosyl)2-Beta-D-Mannosyl-Diacetylchitobiosyl)-L-Asparagine (Protein) -> H+ + Uridine Diphosphate + ((N-Acetyl-D-Glucosaminyl)3-(Alpha-D-Mannosyl)2-Beta-D-Mannosyl-Diacetylchitobiosyl)-L-Asparagine (Protein) | Golgi | 2.4.1.145 | MGAT4A or MGAT4B or MGAT4B | 10024668, 10372966
Alpha-1, 6-Mannosyl-Glycoprotein 6-Beta-N-Acetylglucosaminyltransferase | Uridine-5'-Diphosphate-N-Acetyl-Alpha-D-Glucosamine + ((N-Acetyl-D-Glucosaminyl)3-(Alpha-D-Mannosyl)2-Beta-D-Mannosyl-Diacetylchitobiosyl)-L-Asparagine (Protein) -> H+ + Uridine Diphosphate + ((N-Acetyl-D-Glucosaminyl)4-(Alpha-D-Mannosyl)2-Beta-D-Mannosyl-Diacetylchitobiosyl)-L-Asparagine (Protein) | Golgi | 2.4.1.155 | MGAT5 | -
Alpha-1, 6-Mannosyl-Glycoprotein 4-Beta-N-Acetylglucosaminyltransferase | Uridine-5'-Diphosphate-N-Acetyl-Alpha-D-Glucosamine + ((N-Acetyl-D-Glucosaminyl)4-(Alpha-D-Mannosyl)2-Beta-D-Mannosyl-Diacetylchitobiosyl)-L-Asparagine (Protein) -> H+ + Uridine Diphosphate + ((N-Acetyl-D-Glucosaminyl)5-(Alpha-D-Mannosyl)2-Beta-D-Mannosyl-Diacetylchitobiosyl)-L-Asparagine (Protein) | Golgi | 2.4.1.201 | - | -
Beta-1, 4-Mannosyl-Glycoprotein 4-Beta-N-Acetylglucosaminyltransferase | Uridine-5'-Diphosphate-N-Acetyl-Alpha-D-Glucosamine + ((N-Acetyl-D-Glucosaminyl)2-(Alpha-D-Mannosyl)2-Beta-D-Mannosyl-Diacetylchitobiosyl)-L-Asparagine (Protein) -> H+ + Uridine Diphosphate + N-Acetyl-Beta-D-Glucosaminyl-1,2-Alpha-D-Mannosyl-1,3-(N-Acetyl-Beta-D-Glucosaminyl-1,2-Alpha-D-Mannosyl-1,6)-(N-Acetyl-Beta-D-Glucosaminyl-1,4)-Beta-D-Mannosyl-1,4-N-Acetyl-Beta-D-Glucosaminyl-R | Golgi | 2.4.1.144 | MGAT3 | -
Mannosyl-Oligosaccharide 1, 2-Alpha-Mannosidase, Golgi Apparatus | H2O + (Alpha-D-Mannosyl)8-Beta-D-Mannosyl-Diacetylchitobiosyl-L-Asparagine (Protein) -> D-Mannose + (Alpha-D-Mannosyl)7-Beta-D-Mannosyl-Diacetylchitobiosyl-L-Asparagine, Isoform C (Protein) | Golgi | 3.2.1.113 | MAN1C1 or MAN1A2 or MAN1A1 | 10915796, 9592125
Mannosyl-Oligosaccharide 1, 2-Alpha-Mannosidase, Golgi Apparatus | H2O + (Alpha-D-Mannosyl)7-Beta-D-Mannosyl-Diacetylchitobiosyl-L-Asparagine, Isoform C (Protein) -> (Alpha-D-Mannosyl)6-Beta-D-Mannosyl-Diacetylchitobiosyl-L-Asparagine (Protein) + D-Mannose | Golgi | 3.2.1.113 | MAN1C1 or MAN1A2 or MAN1A1 | 10915796, 9592125
Mannosyl-Oligosaccharide 1, 2-Alpha-Mannosidase, Endoplasmic Reticulum | H2O + (Alpha-D-Mannosyl)8-Beta-D-Mannosyl-Diacetylchitobiosyl-L-Asparagine (Protein) -> (Alpha-D-Mannosyl)7-Beta-D-Mannosyl-Diacetylchitobiosyl-L-Asparagine, Isoform B (Protein) + D-Mannose | endoplasmic_reticulum | 3.2.1.113 | MAN1B1 | 10409699, 9592125
Transport of (Alpha-D-Mannosyl)7-Beta-D-Mannosyl-Diacetylchitobiosyl-L-Asparagine, Isoform B (Protein), Endoplasmic Reticulum to Golgi Apparatus | (Alpha-D-Mannosyl)7-Beta-D-Mannosyl-Diacetylchitobiosyl-L-Asparagine, Isoform B (Protein) [endoplasmic_reticulum] -> (Alpha-D-Mannosyl)7-Beta-D-Mannosyl-Diacetylchitobiosyl-L-Asparagine, Isoform B (Protein) [Golgi] | several | - | - | -
Mannosyl-Oligosaccharide 1, 2-Alpha-Mannosidase, Golgi Apparatus | H2O + (Alpha-D-Mannosyl)7-Beta-D-Mannosyl-Diacetylchitobiosyl-L-Asparagine, Isoform B (Protein) -> D-Mannose + (Alpha-D-Mannosyl)6-Beta-D-Mannosyl-Diacetylchitobiosyl-L-Asparagine (Protein) | Golgi | 3.2.1.113 | MAN1C1 or MAN1A2 or MAN1A1 | 10915796, 9592125
Mannosyl-Oligosaccharide 1, 2-Alpha-Mannosidase, Golgi Apparatus | H2O + (Alpha-D-Mannosyl)6-Beta-D-Mannosyl-Diacetylchitobiosyl-L-Asparagine (Protein) -> (Alpha-D-Mannosyl)5-Beta-D-Mannosyl-Diacetylchitobiosyl-L-Asparagine (Protein) + D-Mannose | Golgi | 3.2.1.113 | MAN1C1 or MAN1A2 or MAN1A1 | 10915796, 9592125
Mannosyl-Oligosaccharide 1, 2-Alpha-Mannosidase, Golgi Apparatus | H2O + (Alpha-D-Mannosyl)5-Beta-D-Mannosyl-Diacetylchitobiosyl-L-Asparagine (Protein) -> D-Mannose + (Alpha-D-Mannosyl)4-Beta-D-Mannosyl-Diacetylchitobiosyl-L-Asparagine (Protein) | Golgi | 3.2.1.113 | MAN1A1 or MAN1C1 or MAN1A2 | 10915796, 9592125
Mannosyl-Oligosaccharide 1, 2-Alpha-Mannosidase, Golgi Apparatus | H2O + (Alpha-D-Mannosyl)7-Beta-D-Mannosyl-Diacetylchitobiosyl-L-Asparagine, Isoform B (Protein) -> (Alpha-D-Mannosyl)6-Beta-D-Mannosyl-Diacetylchitobiosyl-L-Asparagine (Protein) + D-Mannose | Golgi | 3.2.1.113 | MAN1A1 or MAN1C1 or MAN1A2 | 10915796, 9592125
Mannosyl-Oligosaccharide 1, 2-Alpha-Mannosidase, Golgi Apparatus | H2O + (Alpha-D-Mannosyl)6-Beta-D-Mannosyl-Diacetylchitobiosyl-L-Asparagine (Protein) -> (Alpha-D-Mannosyl)5-Beta-D-Mannosyl-Diacetylchitobiosyl-L-Asparagine (Protein) + D-Mannose | Golgi | 3.2.1.113 | MAN1A2 or MAN1C1 or MAN1A1 | 10915796, 9592125
Mannosyl-Oligosaccharide 1, 2-Alpha-Mannosidase, Golgi Apparatus | H2O + (Alpha-D-Mannosyl)6-Beta-D-Mannosyl-Diacetylchitobiosyl-L-Asparagine (Protein) -> D-Mannose + (Alpha-D-Mannosyl)5-Beta-D-Mannosyl-Diacetylchitobiosyl-L-Asparagine (Protein) | Golgi | 3.2.1.113 | MAN1A1 or MAN1C1 or MAN1A2 | 10915796, 9592125
Mannosyl-Oligosaccharide 1, 2-Alpha-Mannosidase, Golgi Apparatus | H2O + (Alpha-D-Mannosyl)5-Beta-D-Mannosyl-Diacetylchitobiosyl-L-Asparagine (Protein) -> D-Mannose + (Alpha-D-Mannosyl)4-Beta-D-Mannosyl-Diacetylchitobiosyl-L-Asparagine (Protein) | Golgi | 3.2.1.113 | MAN1A1 or MAN1C1 or MAN1A2 | 10915796, 9592125
Geranylgeranyltransferase (Liver) | 17.6 Isopentenyl Diphosphate + Trans,Trans,Cis-Geranylgeranyl Diphosphate -> 17.6 Diphosphate + 0.1 Dehydrodolichol Diphosphate, Human Liver Homolog | cytoplasm | - | - | -
UDP-GlcNac:Dolichol-Phosphate GlcNac Phosphotransferase (Liver) | 0.1 Dolichyl Phosphate + Uridine-5'-Diphosphate-N-Acetyl-Alpha-D-Glucosamine -> Uridine-5'-Monophosphate + 0.1 N-Acetyl-D-Glucosaminyldiphosphodolichol, Human Liver Homolog | cytoplasm | 2.7.8.15 | DPAGT1 or DPAGT1 | -
Transport of (Alpha-D-Mannosyl)4-Beta-D-Mannosyl-Diacetylchitobiosyldiphosphodolicho Flippase | (Alpha-D-Mannosyl)4-Beta-D-Mannosyl-Diacetylchitobiosyldiphosphodolichol, Human Liver Homolog [cytoplasm] -> (Alpha-D-Mannosyl)4-Beta-D-Mannosyl-Diacetylchitobiosyldiphosphodolichol, Human Liver Homolog [endoplasmic_reticulum] | several | - | - | -
UDPglucose:Dolichyl-Phosphate Beta-D-Glucosyltransferase (Liver) | 0.1 Dolichyl Phosphate + Uridine-5'-Diphosphate-Glucose -> Uridine Diphosphate + 0.1 Dolichyl Beta-D-Glucosyl Phosphate, Human Liver Homolog | cytoplasm | 2.4.1.117 | ALG5 | 8280060
Dolichyl Beta-D-Glucosyl Phosphate Flippase (Liver) | 0.1 Dolichyl Beta-D-Glucosyl Phosphate, Human Liver Homolog [cytoplasm] -> 0.1 Dolichyl Beta-D-Glucosyl Phosphate, Human Liver Homolog [endoplasmic_reticulum] | several | - | - | 12137737
GDPmannose:Chitobiosyldiphosphodolichol Beta-D-Mannosyltransferase (Uterus) | Guanosine-Diphosphate-Alpha-D-Mannose + 0.1 N,N-Diacetylchitobiosyldiphosphodolichol, Human Uterine Homolog -> H+ + GDP + 0.1 Beta-D-Mannosyldiacetylchitobiosyldiphosphodolichol, Human Uterine Homolog | cytoplasm | 2.4.1.142 | ALG1 | -
Glycolipid 1, 3-Alpha-D-Mannosyltransferase (Uterus) | Guanosine-Diphosphate-Alpha-D-Mannose + 0.1 Beta-D-Mannosyldiacetylchitobiosyldiphosphodolichol, Human Uterine Homolog -> H+ + GDP + 0.1 Alpha-D-Mannosyl-Beta-D-Mannosyl-Diacylchitobiosyldiphosphodolichol, Human Uterine Homolog | cytoplasm | 2.4.1.132 | ALG2 or ALG2 | -
Glycolipid 1, 6-Alpha-D-Mannosyltransferase (Uterus) | Guanosine-Diphosphate-Alpha-D-Mannose + 0.1 Alpha-D-Mannosyl-Beta-D-Mannosyl-Diacylchitobiosyldiphosphodolichol, Human Uterine Homolog -> H+ + GDP + 0.1 (Alpha-D-Mannosyl)2-Beta-D-Mannosyl-Diacetylchitobiosyldiphosphodolichol, Human Uterine Homolog | cytoplasm | 2.4.1.38 | - | -
Glycolipid 1, 2-Alpha-D-Mannosyltransferase (Uterus) | Guanosine-Diphosphate-Alpha-D-Mannose + 0.1 (Alpha-D-Mannosyl)2-Beta-D-Mannosyl-Diacetylchitobiosyldiphosphodolichol, Human Uterine Homolog -> H+ + GDP + 0.1 (Alpha-D-Mannosyl)3-Beta-D-Mannosyl-Diacetylchitodiphosphodolichol, Human Uterine Homolog | cytoplasm | 2.4.1.131 | - | -
Glycolipid 1, 2-Alpha-D-Mannosyltransferase (Uterus) | Guanosine-Diphosphate-Alpha-D-Mannose + 0.1 (Alpha-D-Mannosyl)3-Beta-D-Mannosyl-Diacetylchitodiphosphodolichol, Human Uterine Homolog -> H+ + GDP + 0.1 (Alpha-D-Mannosyl)4-Beta-D-Mannosyl-Diacetylchitobiosyldiphosphodolichol, Human Uterine Homolog | cytoplasm | 2.4.1.131 | - | -
Transport of (Alpha-D-Mannosyl)4-Beta-D-Mannosyl-Diacetylchitobiosyldiphosphodolichol Flippase | (Alpha-D-Mannosyl)4-Beta-D-Mannosyl-Diacetylchitobiosyldiphosphodolichol, Human Uterine Homolog [cytoplasm] -> (Alpha-D-Mannosyl)4-Beta-D-Mannosyl-Diacetylchitobiosyldiphosphodolichol, Human Uterine Homolog [endoplasmic_reticulum] | several | - | - | -
Dolichol-Phosphate Phosphohydrolase, Human (Uterus) | 0.1 Dolichyl Phosphate D-Mannose, Human Uterine Homolog + 0.1 (Alpha-D-Mannosyl)4-Beta-D-Mannosyl-Diacetylchitobiosyldiphosphodolichol, Human Uterine Homolog -> H+ + 0.1 Dolichyl Phosphate + 0.1 (Alpha-D-Mannosyl)5-Beta-D-Mannosyl-Diacetylchitobiosyldiphosphodolichol, Human Uterine Homolog | endoplasmic_reticulum | 3.1.3.51 | - | 11425794
Dolichyl-Phosphate-Mannose-Glycolipid Alpha-Mannosyltransferase (Uterus) | 0.1 Dolichyl Phosphate [endoplasmic_reticulum] -> 0.1 Dolichyl Phosphate [cytoplasm] | several | - | - | -
Dolichyl-Phosphate-Mannose-Glycolipid Alpha-Mannosyltransferase (Uterus) | Guanosine-Diphosphate-Alpha-D-Mannose + 0.1 Dolichyl Phosphate -> GDP + 0.1 Dolichyl Phosphate D-Mannose, Human Uterine Homolog | cytoplasm | 2.4.1.130 | ALG12 | -
Dolichol-Phosphate Mannose Flippase (Uterus) | 0.1 Dolichyl Phosphate D-Mannose, Human Uterine Homolog [cytoplasm] -> 0.1 Dolichyl Phosphate D-Mannose, Human Uterine Homolog [endoplasmic_reticulum] | several | - | - | 12137737
Dolichyl-Phosphate D-Mannosyltransferase (Uterus) | 0.1 Dolichyl Phosphate D-Mannose, Human Uterine Homolog + 0.1 (Alpha-D-Mannosyl)5-Beta-D-Mannosyl-Diacetylchitobiosyldiphosphodolichol, Human Uterine Homolog -> H+ + 0.1 Dolichyl Phosphate + 0.1 (Alpha-D-Mannosyl)6-Beta-D-Mannosyl-Diacetylchitobiosyldiphosphodolichol, Human Uterine Homolog | endoplasmic_reticulum | 2.4.1.83 | (DPM3 and DPM2 and DPM1) or (DPM2 and DPM3 and DPM1) or (DPM2 and DPM3 and DPM1) or (DPM3 and DPM2 and DPM1) | 11420690
Dolichyl-Phosphate-Mannose-Glycolipid Alpha-Mannosyltransferase (Uterus) | 0.1 Dolichyl Phosphate D-Mannose, Human Uterine Homolog + 0.1 (Alpha-D-Mannosyl)6-Beta-D-Mannosyl-Diacetylchitobiosyldiphosphodolichol, Human Uterine Homolog -> H+ + 0.1 Dolichyl Phosphate + 0.1 (Alpha-D-Mannosyl)7-Beta-D-Mannosyl-Diacetylchitobiosyldiphosphodolichol, Human Uterine Homolog | endoplasmic_reticulum | 2.4.1.130 | ALG3 or ALG3 or ALG3 or ALG3 | -
Dolichyl-Phosphate-Mannose-Glycolipid Alpha-Mannosyltransferase (Uterus) | 0.1 Dolichyl Phosphate D-Mannose, Human Uterine Homolog + 0.1 (Alpha-D-Mannosyl)7-Beta-D-Mannosyl-Diacetylchitobiosyldiphosphodolichol, Human Uterine Homolog -> H+ + 0.1 Dolichyl Phosphate + 0.1 (Alpha-D-Mannosyl)8-Beta-D-Mannosyl-Diacetylchitobiosyldiphosphodolichol, Human Uterine Homolog | endoplasmic_reticulum | 2.4.1.130 | - | -
Dolichol Phosphate Flippase (Uterus) | 0.1 Dolichyl Beta-D-Glucosyl Phosphate, Human Uterine Homolog + 0.1 (Alpha-D-Mannosyl)8-Beta-D-Mannosyl-Diacetylchitobiosyldiphosphodolichol, Human Uterine Homolog -> H+ + 0.1 Dolichyl Phosphate + 0.1 Alpha-D-Glucosyl-(Alpha-D-Mannosyl)8-Beta-D-Mannosyl-Diacetylchitobiosyldiphosphodolichol, Human Uterine Homolog | endoplasmic_reticulum | - | - | 12137737
Dolichyl-Phosphate-Glucose-Glycolipid Alpha-Glucosyltransferase (Uterus) | 0.1 Dolichyl Beta-D-Glucosyl Phosphate, Human Uterine Homolog + 0.1 Alpha-D-Glucosyl-(Alpha-D-Mannosyl)8-Beta-D-Mannosyl-Diacetylchitobiosyldiphosphodolichol, Human Uterine Homolog -> H+ + 0.1 Dolichyl Phosphate + 0.1 (Alpha-D-Glucosyl)2-(Alpha-D-Mannosyl)8-Beta-D-Mannosyl-Diacetylchitobiosyldiphosphodolichol, Human Uterine Homolog | endoplasmic_reticulum | 2.7.1.108 | ALG6 | 10359825
Dolichyl-Phosphate-Glucose-Glycolipid Alpha-Glucosyltransferase (Uterus) | 0.1 Dolichyl Beta-D-Glucosyl Phosphate, Human Uterine Homolog + 0.1 (Alpha-D-Glucosyl)2-(Alpha-D-Mannosyl)8-Beta-D-Mannosyl-Diacetylchitobiosyldiphosphodolichol, Human Uterine Homolog -> H+ + 0.1 Dolichyl Phosphate + 0.1 (Alpha-D-Glucosyl)3-(Alpha-D-Mannosyl)8-Beta-D-Mannosyl-Diacetylchitobiosyldiphosphodolichol, Human Uterine Homolog | endoplasmic_reticulum | - | ALG8 or ALG8 or ALG8 | -
Dolichyl-Diphosphooligosaccharide:Protein-L-Asparagine Oligopolysaccharidotransferase (Uterus) | Protein Asparagine + 0.1 (Alpha-D-Glucosyl)3-(Alpha-D-Mannosyl)8-Beta-D-Mannosyl-Diacetylchitobiosyldiphosphodolichol, Human Uterine Homolog -> H+ + (Alpha-D-Glucosyl)3-(Alpha-D-Mannosyl)8-Beta-D-Mannosyl-Diacetylchitobiosyl-L-Asparagine (Protein) + 0.1 Dolichol Diphosphate, Human Uterine Homolog | endoplasmic_reticulum | 2.4.1.119 | RPN2 and DDOST and RPN1 and DAD1 | 8413235, 9367678
Dolichyl-Diphosphate Phosphohydrolase, Human (Uterus) | H2O + 0.1 Dolichol Diphosphate, Human Uterine Homolog -> H+ + 0.1 Dolichyl Phosphate + Orthophosphate | endoplasmic_reticulum | 3.6.1.43 | DOLPP1 | 12137737
UDP-GlcNac:Dolichol-Phosphate GlcNac Phosphotransferase (Uterus) | 0.1 Dolichyl Phosphate + Uridine-5'-Diphosphate-N-Acetyl-Alpha-D-Glucosamine -> Uridine-5'-Monophosphate + 0.1 N-Acetyl-D-Glucosaminyldiphosphodolichol, Human Uterine Homolog | cytoplasm | 2.7.8.15 | DPAGT1 or DPAGT1 | -
UDP-GlcNac:N-Acetyl-D-Glucosaminyl Diphosphodolichol N-Acetyl-D-Glucosaminyltransferase (Uterus) | Uridine-5'-Diphosphate-N-Acetyl-Alpha-D-Glucosamine + 0.1 N-Acetyl-D-Glucosaminyldiphosphodolichol, Human Uterine Homolog -> H+ + Uridine Diphosphate + 0.1 N,N-Diacetylchitobiosyldiphosphodolichol, Human Uterine Homolog | cytoplasm | 2.4.1.141 | - | -
UDPglucose:Dolichyl-Phosphate Beta-D-Glucosyltransferase (Uterus) | 0.1 Dolichyl Phosphate + Uridine-5'-Diphosphate-Glucose -> Uridine Diphosphate + 0.1 Dolichyl Beta-D-Glucosyl Phosphate, Human Uterine Homolog | cytoplasm | 2.4.1.117 | ALG5 | 10359825, 8280060
Dolichyl Beta-D-Glucosyl Phosphate Flippase (Uterus) | 0.1 Dolichyl Beta-D-Glucosyl Phosphate, Human Uterine Homolog [cytoplasm] -> 0.1 Dolichyl Beta-D-Glucosyl Phosphate, Human Uterine Homolog [endoplasmic_reticulum] | several | - | - | 12137737